Bacteroides caccae ATCC 43185 (hariszaf/metabolic_toy_model): Inositol phosphate metabolism
Organism: Bacteroides caccae ATCC 43185
5 reactions and 4 genes.

reaction | equation | compartment | EC | gene rule | PMID
MI1PI: Myo-inositol-1-phosphate isomerase | 1D-myo-inositol 1-phosphate(2-) <=> D-Glucose 6-phosphate | cytoplasm | - | 411901.7.peg.2758 | -
MI1PP: Myo-Inositol 1-Phosphatase | H2O + 1D-myo-inositol 1-phosphate(2-) => myo-inositol + phosphate | cytoplasm | 3.1.3.25 | 411901.7.peg.80 | -
INS2D: inositol 2 dehydrogenase | myo-inositol + NAD+ => 2-Inosose + H+ + NADH | cytoplasm | 1.1.1.18 | 411901.7.peg.2846 and 411901.7.peg.2847 | -
MI3PP: Myo-Inositol 3-Phosphatase | H2O + 1D-myo-inositol 3-phosphate(2-) => myo-inositol + phosphate | cytoplasm | 3.1.3.25 | 411901.7.peg.80 | -
MI4PP: Myo-Inositol 4-Phosphatase | H2O + 1D-myo-inositol 4-phosphate(2-) => myo-inositol + phosphate | cytoplasm | 3.1.3.25 | 411901.7.peg.80 | -